R_gnavus (DriesClose/Validation-PaRMMoSaHN): 6-gingerol analog biosynthesis (engineered)
Organism: an organism or community that the file does not name
38 reactions and 1 gene.

1. Butanoate:CoA ligase (AMP-forming), EC 6.2.1.3
   ATP + CoA + Butyrate -> PPi + H+ + AMP + Butyryl-CoA  (cytosol)
   KEGG R01176; MetaNetX MNXR106852

2. Palmitate:CoA ligase (AMP-forming), EC 6.2.1.3
   ATP + CoA + Palmitate -> PPi + H+ + AMP + Palmitoyl-CoA  (cytosol)
   KEGG R01280; MetaNetX MNXR99153

3. acyl-CoA oxidase (hexadecanoyl-CoA), peroxisomal, EC 1.3.3.6
   O2 + Palmitoyl-CoA -> H2O2 + (2E)-Hexadecenoyl-CoA  (cytosol)
   Genes: BPNJPA_01080

4. FACOAL140(ISO), EC 6.2.1.3
   ATP + CoA + fa1 -> PPi + AMP + fa1coa  (cytosol)

5. FACOAL150(anteiso), EC 6.2.1.3
   ATP + CoA + fa4 -> PPi + AMP + fa4coa  (cytosol)

6. FACOAL150(ISO), EC 6.2.1.3
   ATP + CoA + fa3 -> PPi + AMP + fa3coa  (cytosol)

7. FACOAL160(ISO), EC 6.2.1.3
   ATP + CoA + fa6 -> PPi + AMP + fa6coa  (cytosol)

8. FACOAL170(anteiso), EC 6.2.1.3
   ATP + CoA + fa12 -> PPi + AMP + fa12coa  (cytosol)

9. FACOAL170(ISO), EC 6.2.1.3
   ATP + CoA + fa11 -> PPi + AMP + fa11coa  (cytosol)

10. acyl-coenzyme A ligase, EC 6.2.1.3
   ATP + CoA + Myristic acid -> PPi + H+ + AMP + Myristoyl-CoA  (cytosol)

11. acyl-CoA oxidase, EC 1.3.3.6
   O2 + Myristoyl-CoA -> H2O2 + (2E)-Tetradecenoyl-CoA  (cytosol)
   Genes: BPNJPA_01080

12. fatty-acid-CoA ligase (decanoate transport via vectoral Co-A coupling), EC 6.2.1.3
   ATP [cytosol] + CoA [cytosol] + H+ [extracellular space] + Decanoate [extracellular space] -> PPi [cytosol] + 2 H+ [cytosol] + AMP [cytosol] + Decanoyl-CoA [cytosol]

13. acyl-CoA oxidase (decanoyl-CoA), peroxisomal, EC 1.3.3.6
   O2 + Decanoyl-CoA -> H2O2 + (2E)-Decenoyl-CoA  (cytosol)
   Genes: BPNJPA_01080

14. fatty-acid-CoA ligase (dodecanoate transport via vectoral Co-A coupling), EC 6.2.1.3
   ATP [cytosol] + CoA [cytosol] + H+ [extracellular space] + ddca [extracellular space] -> PPi [cytosol] + 2 H+ [cytosol] + AMP [cytosol] + Lauroyl-CoA [cytosol]

15. acyl-CoA oxidase (dodecanoyl-CoA), peroxisomal, EC 1.3.3.6
   O2 + Lauroyl-CoA -> H2O2 + (2E)-Dodecenoyl-CoA  (cytosol)
   Genes: BPNJPA_01080

16. fatty-acid-CoA ligase (tetradecanoate transport via vectoral Co-A coupling), EC 6.2.1.3
   ATP [cytosol] + CoA [cytosol] + H+ [extracellular space] + Myristic acid [extracellular space] -> PPi [cytosol] + 2 H+ [cytosol] + AMP [cytosol] + Myristoyl-CoA [cytosol]

17. fatty-acid-CoA ligase (tetradecenoate transport via vectoral Co-A coupling), EC 6.2.1.3
   ATP [cytosol] + CoA [cytosol] + H+ [extracellular space] + tetradecenoate [extracellular space] -> PPi [cytosol] + H+ [cytosol] + AMP [cytosol] + Tetradecenoyl-CoA [cytosol]

18. fatty-acid-CoA ligase (hexadecanoate transport via vectoral Co-A coupling), EC 6.2.1.3
   ATP [cytosol] + CoA [cytosol] + H+ [extracellular space] + Palmitate [extracellular space] -> PPi [cytosol] + 2 H+ [cytosol] + AMP [cytosol] + Palmitoyl-CoA [cytosol]

19. fatty-acid-CoA ligase (hexadecenoate transport via vectoral Co-A coupling), EC 6.2.1.3
   ATP [cytosol] + CoA [cytosol] + H+ [extracellular space] + hexadecenoate [extracellular space] -> PPi [cytosol] + H+ [cytosol] + AMP [cytosol] + Hexadecenoyl-CoA [cytosol]

20. fatty-acid-CoA ligase (octadecanoate transport via vectoral Co-A coupling), EC 6.2.1.3
   ATP [cytosol] + CoA [cytosol] + H+ [extracellular space] + ocdca [extracellular space] -> PPi [cytosol] + 2 H+ [cytosol] + AMP [cytosol] + strcoa [cytosol]

21. acyl-CoA oxidase (octadecanoyl-CoA), peroxisomal, EC 1.3.3.6
   H+ + O2 + strcoa -> H2O2 + (2E)-Octadecenoyl-CoA  (cytosol)
   Genes: BPNJPA_01080

22. fatty-acid-CoA ligase (octadecenoate transport via vectoral Co-A coupling), EC 6.2.1.3
   ATP [cytosol] + CoA [cytosol] + H+ [extracellular space] + octadecenoate [extracellular space] -> PPi [cytosol] + H+ [cytosol] + AMP [cytosol] + Octadecenoyl-CoA [cytosol]

23. fatty-acid-CoA ligase (hexanoate transport via vectoral Co-A coupling), EC 6.2.1.3
   ATP [cytosol] + CoA [cytosol] + H+ [extracellular space] + Hexanoate [extracellular space] -> PPi [cytosol] + 2 H+ [cytosol] + AMP [cytosol] + Hexanoyl-CoA [cytosol]

24. fatty-acid-CoA ligase (octanoate transport via vectoral Co-A coupling), EC 6.2.1.3
   ATP [cytosol] + CoA [cytosol] + H+ [extracellular space] + octanoate [extracellular space] -> PPi [cytosol] + 2 H+ [cytosol] + AMP [cytosol] + Octanoyl-CoA [cytosol]

25. octanoyl-CoA ligase, EC 6.2.1.3
   ATP + CoA + octanoate -> PPi + H+ + AMP + Octanoyl-CoA  (cytosol)
   MetaNetX MNXR99205

26. fatty-acid--CoA ligase (octadecynoate), EC 6.2.1.3
   ATP + CoA + octadecynoate -> PPi + AMP + Octadecynoyl-CoA  (cytosol)

27. acyl-coenzyme A ligase, EC 6.2.1.3
   ATP + CoA + ocdca -> PPi + H+ + AMP + strcoa  (cytosol)
   MetaNetX MNXR99164

28. acyl-coenzyme A ligase, EC 6.2.1.3
   ATP + CoA + ddca -> PPi + H+ + AMP + Lauroyl-CoA  (cytosol)
   MetaNetX MNXR120051

29. fatty-acid--CoA ligase (decanoate), peroxisomal, EC 6.2.1.3
   ATP + CoA + Decanoate -> PPi + H+ + AMP + Decanoyl-CoA  (cytosol)
   MetaNetX MNXR118203

30. fatty-acid--CoA ligase (Iso-C16:1), EC 6.2.1.3
   ATP + CoA + Fatty acid (Iso-C16:1) <-> PPi + H+ + AMP + Iso-C16:1 CoA  (cytosol)

31. fatty-acid--CoA ligase (anteiso-C17:1), EC 6.2.1.3
   ATP + CoA + Fatty acid (Anteiso-C17:1) <-> PPi + H+ + AMP + Anteiso-C17:1 CoA  (cytosol)

32. fatty-acid--CoA ligase (Iso-C17:1), EC 6.2.1.3
   ATP + CoA + Fatty acid (Iso-C17:1) <-> PPi + H+ + AMP + Iso-C17:1 CoA  (cytosol)

33. fatty-acid--CoA ligase (Iso-C14:0), EC 6.2.1.3
   ATP + CoA + fa1 -> PPi + AMP + Iso-C14:0 CoA  (cytosol)

34. fatty-acid--CoA ligase (anteiso-C15:0), EC 6.2.1.3
   ATP + CoA + fa4 -> PPi + AMP + Anteiso-C15:0 CoA  (cytosol)

35. fatty-acid--CoA ligase (Iso-C15:0), EC 6.2.1.3
   ATP + CoA + fa3 -> PPi + AMP + Iso-C15:0 CoA  (cytosol)

36. fatty-acid--CoA ligase (Iso-C16:0), EC 6.2.1.3
   ATP + CoA + fa6 -> PPi + AMP + Iso-C16:0 CoA  (cytosol)

37. fatty-acid--CoA ligase (Iso-C17:0), EC 6.2.1.3
   ATP + CoA + fa11 -> PPi + AMP + Iso-C17:0 CoA  (cytosol)

38. acyl coa transferase (c18:1(c9)), EC 6.2.1.3
   ATP + CoA + Oleate -> PPi + H+ + AMP + cis-octadec-9-enoyl-coa  (cytosol)
   MetaNetX MNXR122919